MD3 (SystemsBioinformatics/pub-data): Oxidative Phosphorylation
Organism: Pseudomonas putida KT2440
16 reactions and 51 genes.

- ADP [cytosol] + 4 H+ [periplasm] + Phosphate [cytosol] <=> ATP [cytosol] + H2O [cytosol] + 3 H+ [cytosol]. ATP synthase (four protons for one ATP) (periplasm) (EC 3.6.3.14), encoded by PP_5412 and PP_5413 and PP_5414 and PP_5415 and PP_5416 and PP_5417 and PP_5418 and PP_5419.
- 2 H+ [cytosol] + 0.5 O2 [cytosol] + Ubiquinol-8 [cytosol] => H2O [cytosol] + 2 H+ [periplasm] + Ubiquinone-8 [cytosol]. Cytochrome oxidase bd (ubiquinol-8: 2 protons) (periplasm), encoded by PP_4651 and PP_4650.
- 4 H+ [cytosol] + 0.5 O2 [cytosol] + Ubiquinol-8 [cytosol] => H2O [cytosol] + 4 H+ [periplasm] + Ubiquinone-8 [cytosol]. Cytochrome oxidase bo3 (ubiquinol-8: 4 protons) (periplasm), encoded by PP_0815 and PP_0814 and PP_0813 and PP_0812.
- Formate [periplasm] + 2 H+ [cytosol] + Ubiquinone-8 [cytosol] => CO2 [periplasm] + H+ [periplasm] + Ubiquinol-8 [cytosol]. Formate dehydrogenase (quinone-8) (periplasm), encoded by PP_0489.
- Formate [periplasm] + 2 H+ [cytosol] + Menaquinone 8 [cytosol] => CO2 [periplasm] + H+ [periplasm] + Menaquinol 8 [cytosol]. Formate Dehydrogenase (menaquinone-8) (periplasm), encoded by PP_0489.
- H+ + Menaquinone 8 + NADH => Menaquinol 8 + NAD+ in the cytosol. NADH dehydrogenase (menaquinone-8 & 0 protons), encoded by PP_3720 or PP_1644 or PP_4138.
- 4 H+ [cytosol] + NADH [cytosol] + Ubiquinone-8 [cytosol] => 3 H+ [periplasm] + NAD+ [cytosol] + Ubiquinol-8 [cytosol]. NADH dehydrogenase (ubiquinone-8 & 3 protons) (periplasm) (EC 1.6.5.3), encoded by PP_4123 and PP_4122 and PP_4121 and PP_4120 and PP_4130 and PP_4131 and PP_4125 and PP_4124 and PP_4129 and PP_4128 and PP_4119 and PP_4127 and PP_4126.
- H+ + NADH + Ubiquinone-8 => NAD+ + Ubiquinol-8 in the cytosol. NADH dehydrogenase (ubiquinone-8 ), encoded by PP_0626.
- 2-Demethylmenaquinone 8 + H+ + NADH => 2-Demethylmenaquinol 8 + NAD+ in the cytosol. NADH dehydrogenase (demethylmenaquinone-8 & 0 protons), encoded by PP_3720 or PP_1644 or PP_4138.
- H+ + Menaquinone 8 + NADPH => Menaquinol 8 + NADP+ in the cytosol. NADPH Quinone Reductase (Menaquinone-8), encoded by PP_4661.
- 2-Demethylmenaquinone 8 + H+ + NADPH => 2-Demethylmenaquinol 8 + NADP+ in the cytosol. NADPH Quinone Reductase (2-Demethylmenaquinone-8), encoded by PP_4661.
- H2O + Diphosphate => H+ + 2 Phosphate in the cytosol. Inorganic diphosphatase (EC 3.6.1.1), encoded by PP_0538.
- ATP + Diphosphate <=> ADP + Inorganic triphosphate in the cytosol. Polyphosphate kinase, encoded by PP_5217.
- 2 H+ [periplasm] + NADH [cytosol] + NADP+ [cytosol] => 2 H+ [cytosol] + NAD+ [cytosol] + NADPH [cytosol]. NAD(P) transhydrogenase (periplasm) (EC 1.6.1.1), encoded by PP_0155.
- 2 Ferricytochrome c [cytosol] + 2 H+ [cytosol] + Ubiquinol-8 [cytosol] => 2 Ferrocytochrome c C42H53FeN8O6S2 [cytosol] + 2 H+ [periplasm] + Ubiquinone-8 [cytosol]. CYO1 KT, encoded by PP_1319 and PP_1318 and PP_1317.
- 2 Ferrocytochrome c C42H53FeN8O6S2 + 0.5 O2 => 2 Ferricytochrome c + H2O in the cytosol. CYO1b, encoded by (PP_4258 and PP_4255 and PP_4257 and PP_4256) or (PP_0103 and PP_0105 and PP_0104 and PP_0106) or (PP_4251 and PP_4250 and PP_4253 and PP_4252).